AGORA2 Salmonella enterica subsp enterica serovar Montevideo str CT 02035318: Glutathione metabolism
Organism: Salmonella enterica subsp enterica serovar Montevideo str CT 02035318
8 reactions and 12 genes.

1. (5-Glutamyl)-peptide:amino-acid 5-glutamyltransferase, EC 2.3.2.2
   L-3-Cyanoalanine + L-glutamate + H+ ⇌ gamma-Glutamyl-beta-cyanoalanine + H2O  (cytosol)
   Genes: SEEM5318_RS07725

2. (5-Glutamyl)-peptide:amino-acid 5-glutamyltransferase, EC 2.3.2.2
   L-3-Cyanoalanine + L-glutamate + 2 H+ → gamma-Glutamyl-3-aminopropiononitrile + CO2 + H2O  (cytosol)
   Genes: SEEM5318_RS07725

3. Alanyl Aminopeptidase (Cys-Gly), EC 3.4.11.1, 3.4.11.2, 3.4.11.23, 3.4.13.-, 3.4.13.18
   L-cysteinylglycine + H2O → L-cysteine + Glycine  (cytosol)
   Genes: SEEM5318_RS10790 or SEEM5318_RS18420 or SEEM5318_RS11375 or SEEM5318_RS01410 or SEEM5318_RS05110 or SEEM5318_RS05890 or (SEEM5318_RS05110 or SEEM5318_RS18635)

4. Gamma-Glutamylcysteine Synthetase, EC 6.3.2.2
   ATP + L-cysteine + L-glutamate → ADP + gamma-L-Glutamyl-L-cysteine + H+ + phosphate  (cytosol)
   Genes: SEEM5318_RS21670

5. Glutathione Synthetase, EC 6.3.2.3
   ATP + gamma-L-Glutamyl-L-cysteine + Glycine → ADP + Reduced glutathione + H+ + phosphate  (cytosol)
   Genes: SEEM5318_RS14290

6. Glutathione Peroxidase, EC 1.11.1.9
   2 Reduced glutathione + Hydrogen peroxide → Oxidized glutathione + 2 H2O  (cytosol)
   Genes: SEEM5318_RS12915

7. glutathione disulfide reductase, EC 1.8.1.7
   2 Reduced glutathione + NADP+ ⇌ Oxidized glutathione + H+ + NADPH  (cytosol)
   Genes: SEEM5318_RS08080

8. Gamma-glutamyltransferase, EC 2.3.2.2
   L-cysteinylglycine + L-glutamate → Reduced glutathione + H2O  (cytosol)
   Genes: SEEM5318_RS07725

Genes: SEEM5318_RS07725, SEEM5318_RS10790, SEEM5318_RS18420, SEEM5318_RS11375, SEEM5318_RS01410, SEEM5318_RS05110, SEEM5318_RS05890, SEEM5318_RS18635, SEEM5318_RS21670, SEEM5318_RS12915, SEEM5318_RS08080, SEEM5318_RS14290